# Pantothenate and CoA biosynthesis - Enterobacter sp. JBIWA008
KEGG pathway env00770
Organism: Enterobacter sp. JBIWA008 (Prokaryotes > Bacteria > Enterobacteria > Enterobacter)
The steps and any description are KEGG's general ones. This genome's genes are matched to them by orthology.
Only part of this genome's gene assignments is listed here.
Class: Metabolism > Metabolism of cofactors and vitamins

[Pantothenate biosynthesis, valine/L-aspartate => pantothenate (module M00119, partly present)]
1) L-Valine <=> 3-Methyl-2-oxobutanoic acid. L-Valine + 2-Oxoglutarate <=> 3-Methyl-2-oxobutanoic acid + L-Glutamate (R01214, EC 2.6.1.42). Catalysed by branched-chain amino acid aminotransferase: ilvE (KGP24_22445).
2) 3-Methyl-2-oxobutanoic acid => 2-Dehydropantoate. 5,10-Methylenetetrahydrofolate + 3-Methyl-2-oxobutanoic acid + H2O <=> Tetrahydrofolate + 2-Dehydropantoate (R01226, EC 2.1.2.11). Catalysed by 3-methyl-2-oxobutanoate hydroxymethyltransferase: panB (KGP24_04040).
3) 2-Dehydropantoate <=> (R)-Pantoate. Reaction R02472.
4) New starting compound: L-Aspartate => beta-Alanine. L-Aspartate <=> beta-Alanine + CO2 (R00489, EC 4.1.1.11). Catalysed by aspartate 1-decarboxylase: panD (KGP24_04030).
5) (R)-Pantoate + beta-Alanine => Pantothenate. ATP + (R)-Pantoate + beta-Alanine <=> AMP + Diphosphate + Pantothenate (R02473, EC 6.3.2.1). Catalysed by pantoate--beta-alanine ligase: panC (KGP24_04035).

[Further reactions]
* Pantetheine 4'-phosphate <=> Dephospho-CoA. ATP + Pantetheine 4'-phosphate <=> Diphosphate + Dephospho-CoA (R03035, EC 2.7.7.3). Catalysed by pantetheine-phosphate adenylyltransferase: coaD (KGP24_00810).
* Pantothenate => D-4'-Phosphopantothenate. ATP + Pantothenate <=> ADP + D-4'-Phosphopantothenate (R03018, EC 2.7.1.33). Catalysed by type I pantothenate kinase: coaA (KGP24_01230).
* Pantetheine 4'-phosphate <=> Dephospho-CoA. Dephospho-CoA + H2O <=> Pantetheine 4'-phosphate + AMP (R03036, EC 3.6.1.9). Catalysed by nucleoside triphosphate diphosphatase: mazG (KGP24_18500).
* Acyl-carrier protein => Pantetheine 4'-phosphate + Apo-[acyl-carrier protein]. Acyl-carrier protein + H2O <=> Pantetheine 4'-phosphate + Apo-[acyl-carrier protein] (R01623, EC 3.1.4.14). Catalysed by acyl carrier protein phosphodiesterase: acpH (KGP24_05150).
* Pyruvate => (S)-2-Acetolactate. (S)-2-Acetolactate + CO2 <=> 2 Pyruvate (R00226, EC 2.2.1.6). Catalysed by acetolactate synthase I/II/III large subunit: ilvB (KGP24_00160), ilvI (KGP24_03750); acetolactate synthase I/III small subunit: ilvN (KGP24_00165), ilvN (KGP24_03755); acetolactate synthase II small subunit: ilvM (KGP24_22450).
* Pantetheine => Pantetheine 4'-phosphate. ATP + Pantetheine <=> ADP + Pantetheine 4'-phosphate (R02971, EC 2.7.1.33). Catalysed by type I pantothenate kinase: coaA.
* N-((R)-Pantothenoyl)-L-cysteine => (R)-4'-Phosphopantothenoyl-L-cysteine. ATP + N-((R)-Pantothenoyl)-L-cysteine <=> ADP + (R)-4'-Phosphopantothenoyl-L-cysteine (R04391, EC 2.7.1.33). Catalysed by type I pantothenate kinase: coaA.
